One subsystem of EMBL GEMs Microbacterium paraoxydans DSM 15019, a genome-scale metabolic model of Microbacterium paraoxydans DSM 15019: 82 reactions and 68 genes.
The model file names no subsystems; reactions are grouped by the subsystem or pathway that their identifiers have in BiGG, VMH, KEGG or MetaCyc, so a group may be only a fragment of its pathway.

- H2O + 2-Hydroxyhepta-2-4-dienedioate -> 2,4-Dihydroxyhept-2-enedioate in the cytosol. 2hh24dd hydratase, encoded by AC5LWX_RS04465 [WP_060922855_1].
- 2,4-Dihydroxyhept-2-enedioate -> Pyruvate + Succinic semialdehyde in the cytosol. 2,4-dihydroxyhept-2-ene-1,7-dioic acid aldolase (EC 4.1.2.52), encoded by AC5LWX_RS04460 [WP_060922856_1].
- Methylisocitrate <-> Pyruvate + Succinate in the cytosol. Methylisocitrate lyase (EC 4.1.3.30), encoded by WP_060922542.1.
- 5-Dehydro-D-gluconate + H+ + NADPH <-> D-Gluconate + NADP+ in the cytosol. 5-dehydro-D-gluconate reductase (EC 1.1.1.69), encoded by WP_060923051.1.
- ATP + D-Gluconate -> 6-Phospho-D-gluconate + ADP + H+ in the cytosol. Gluconokinase (EC 2.7.1.12), encoded by WP_060921484.1.
- N-acetylmuramate 6-phosphate + H2O -> N-Acetyl-D-glucosamine 6-phosphate + D-Lactate in the cytosol. N-acetylmuramate 6-phosphate hydrolase (EC 4.2.1.126), encoded by WP_060922399.1.
- N-Acetyl-D-glucosamine 6-phosphate + H2O -> Acetate + D-Glucosamine 6-phosphate in the cytosol. N-acetylglucosamine-6-phosphate deacetylase (EC 3.5.1.25), encoded by AC5LWX_RS04430 [WP_060922860_1].
- D-Glucosamine 6-phosphate + H2O -> D-Fructose 6-phosphate + Ammonium in the cytosol. Glucosamine-6-phosphate deaminase (EC 3.5.99.6), encoded by nagB [WP_060922846_1] or AC5LWX_RS00535 [WP_060923389_1].
- D-Mannitol 1-phosphate + NAD+ <-> D-Fructose 6-phosphate + H+ + NADH in the cytosol. Mannitol-1-phosphate 5-dehydrogenase (EC 1.1.1.17), encoded by WP_060923503.1.
- D-Mannose 6-phosphate <-> D-Fructose 6-phosphate in the cytosol. Mannose-6-phosphate isomerase (EC 5.3.1.8), encoded by WP_060921731.1.
- N-Acetyl-D-mannosamine 6-phosphate <-> N-Acetyl-D-glucosamine 6-phosphate in the cytosol. N-acetylmannosamine 6-phosphate epimerase (EC 5.1.3.9), encoded by WP_060923256.1.
- N-Acetylneuraminate -> N-Acetyl-D-mannosamine + Pyruvate in the cytosol. N-Acetylneuraminate lyase (EC 4.1.3.3), encoded by WP_082750167.1.
- N-Acetyl-D-mannosamine + ATP -> N-Acetyl-D-mannosamine 6-phosphate + ADP + H+ in the cytosol. N-acetyl-D-mannosamine kinase (EC 2.7.1.60), encoded by AC5LWX_RS04400 [WP_060922844_1].
- D-Glyceraldehyde + H+ + NADH <-> Glycerol + NAD+ in the cytosol. Alcohol dehydrogenase (glycerol) (EC 1.1.1.72), encoded by WP_025103665.1.
- ATP + Glycerol -> ADP + Glycerol 3-phosphate + H+ in the cytosol. Glycerol kinase (EC 2.7.1.30), encoded by glpK [WP_060922209_1].
- Glycerol 3-phosphate + H2O -> Glycerol + Phosphate in the cytosol. Glycerol-3-phosphatase (EC 3.1.3.21), encoded by WP_060922969.1.
- H2O + NAD+ + Phenylacetaldehyde <-> 2 H+ + NADH + Phenylacetic acid in the cytosol. Aldehyde dehydrogenase (phenylacetaldehyde, NAD) (EC 1.2.1.5), encoded by WP_060922482.1.
- ATP + CoA + Phenylacetic acid -> AMP + Phenylacetyl-CoA + Diphosphate in the cytosol. Phenylacetate-CoA ligase (EC 6.2.1.30), encoded by WP_060923120.1.
- H+ + NADPH + O2 + Phenylacetyl-CoA -> H2O + NADP+ + Ring 1,2-epoxyphenylacetyl-CoA in the cytosol. Ring 1,2-phenylacetyl-CoA epoxidase (NADPH), encoded by paaD [WP_060923481_1] and WP_060923482.1 and paaA [WP_060923571_1] and WP_060923572.1 and WP_083371026.1.
- Ring 1,2-epoxyphenylacetyl-CoA <-> 2-oxepin-2(3H)-ylideneacetyl-CoA in the cytosol. Ring 1,2-epoxyphenylacetyl-CoA isomerase (oxepin-CoA forming), no gene assigned.
- 2-oxepin-2(3H)-ylideneacetyl-CoA + 2 H2O + NADP+ -> 3-oxo-5,6-dehydrosuberyl-CoA + 2 H+ + NADPH in the cytosol. Oxepin-CoA hydrolase/ 3-oxo-5,6-dehydrosuberyl-CoA semialdehyde dehydrogenase (NADP+), encoded by WP_082750144.1.
- 3-oxo-5,6-dehydrosuberyl-CoA + CoA -> 2,3-dehydroadipyl-CoA + Acetyl-CoA in the cytosol. 3-oxo-5,6-dehydrosuberyl-CoA thiolase (EC 2.3.1.223), no gene assigned.
- 2,3-dehydroadipyl-CoA + H2O <-> (3S)-3-Hydroxyadipyl-CoA in the cytosol. 2,3-dehydroadipyl-CoA hydratase (EC 4.2.1.17), encoded by WP_060921822.1 or WP_082750143.1.
- (3S)-3-Hydroxyadipyl-CoA + NAD+ <-> H+ + NADH + 3-Oxoadipyl-CoA in the cytosol. 3-hydroxyadipyl-CoA dehydrogenase (NAD+) (EC 1.1.1.35), no gene assigned.
- Acetyl-CoA + Hexanoate (n-C6:0) -> Acetate + Hexanoyl-CoA (n-C6:0CoA) in the cytosol. Acetyl-CoA:hexanoate-CoA transferase (EC 2.8.3.8), no gene assigned.
- H2O + NADP+ + Propanal -> 2 H+ + NADPH + Propionate (n-C3:0) in the cytosol. Aldehyde dehydrogenase (propanal, NADP), encoded by WP_060922067.1.
- ADP + Propanoyl phosphate <-> ATP + Propionate (n-C3:0) in the cytosol. Propionate kinase (EC 2.7.2.15), encoded by WP_060923290.1.
- Butanal + H2O + NAD+ -> Butyrate (n-C4:0) + 2 H+ + NADH in the cytosol. Aldehyde dehydrogenase (butanal, NAD), encoded by hpaE [WP_025103810_1].
- L-Arginine + H2O -> L-Citrulline + Ammonium in the cytosol. Arginine deiminase (EC 3.5.3.6), encoded by ddaH [WP_060922634_1].
- H2O + 6pgg c -> D-Glucose 6-phosphate + D-Glucose in the cytosol. 6-phospho-beta-glucosidase, encoded by WP_060922813.1.
- Fructoselysine Phosphate + H2O <-> D-Glucose 6-phosphate + L-Lysine in the cytosol. Fructoselysine phosphate deglycase, encoded by WP_082749937.1.
- D-Glucose 1-phosphate <-> D-Glucose 6-phosphate in the cytosol. Phosphoglucomutase (EC 5.4.2.5), encoded by WP_060923519.1.
- D-Glucose 6-phosphate + UDPglucose -> H+ + Alpha,alpha'-Trehalose 6-phosphate + UDP in the cytosol. Alpha,alpha-trehalose-phosphate synthase (UDP-forming) (EC 2.4.1.15), encoded by WP_060920982.1.
- H2O + Alpha,alpha'-Trehalose 6-phosphate -> D-Glucose 6-phosphate + D-Glucose in the cytosol. Trehalose-6-phosphate hydrolase (EC 3.2.1.93), encoded by WP_082750106.1.
- H2O + Alpha,alpha'-Trehalose 6-phosphate -> Phosphate + Trehalose in the cytosol. Trehalose-phosphatase (EC 3.1.3.12), encoded by WP_082749910.1.
- Trehalose <-> Maltose in the cytosol. Maltose trehalose isomerase (EC 5.4.99.16), encoded by WP_060922083.1.
- H2O + Cyclic diguanosine monophosphate -> H+ + 5-Phosphoguanylyl(3->5)guanosine in the cytosol. 3,5-cyclic-nucleotide phosphodiesterase, encoded by AC5LWX_RS01810 [WP_060922829_1] or WP_060923034.1.
- ATP + Deoxyribose -> 2-Deoxy-D-ribose 5-phosphate + ADP + H+ in the cytosol. Deoxyribokinase (EC 2.7.1.15), encoded by WP_025102353.1.
- 2-Deoxy-D-ribose 5-phosphate -> Acetaldehyde + Glyceraldehyde 3-phosphate in the cytosol. Deoxyribose-phosphate aldolase (EC 4.1.2.4), encoded by WP_051582275.1.
- Acetaldehyde + H2O + NAD+ -> Acetate + 2 H+ + NADH in the cytosol. Aldehyde dehydrogenase (acetaldehyde, NAD) (EC 1.2.1.5), encoded by hpaE [WP_025103810_1] or WP_060921183.1 or WP_060921349.1 or WP_060922067.1 or AC5LWX_RS02600 [WP_060922250_1] or WP_060922482.1.
- Acetaldehyde + H2O + NADP+ -> Acetate + 2 H+ + NADPH in the cytosol. Aldehyde dehydrogenase (acetaldehyde, NADP) (EC 1.2.1.5), encoded by WP_060922067.1.
- Formyl-CoA + Oxalate <-> Formate + Oxalyl-CoA in the cytosol. Formyl-CoA Transferase (EC 2.8.3.16), encoded by WP_082750165.1.
- ATP + D-Fructose 1-phosphate -> ADP + D-Fructose 1,6-bisphosphate + H+ in the cytosol. Fructose-1-phosphate kinase (EC 2.7.1.56), encoded by WP_083370967.1.
- ATP + Fructoselysine -> ADP + Fructoselysine Phosphate + H+ in the cytosol. Fructoselysine Kinase, encoded by WP_082749939.1.
- ATP + D-Galactose <-> ADP + Alpha-D-Galactose 1-phosphate + H+ in the cytosol. Galactokinase (EC 2.7.1.6), encoded by galK [WP_060923383_1].
- ATP + D-Fructose -> ADP + D-Fructose 6-phosphate + H+ in the cytosol. Hexokinase (D-fructose:ATP) (EC 2.7.1.4), encoded by WP_060922590.1 or WP_083370975.1.
- Hydroxypyruvate <-> 2-Hydroxy-3-oxopropanoate in the cytosol. Hydroxypyruvate isomerase (EC 5.3.1.22), encoded by WP_060922357.1.
- 2-Hydroxy-3-oxopropanoate + H+ + NADH <-> (R)-Glycerate + NAD+ in the cytosol. Tartronate semialdehyde reductase (EC 1.1.1.60), encoded by AC5LWX_RS13665 [WP_060921257_1].
- H+ + Hydroxypyruvate + NADH -> (R)-Glycerate + NAD+ in the cytosol. Hydroxypyruvate reductase (NADH) (EC 1.1.1.81), encoded by WP_060921278.1.
- H2O + Lactose -> D-Galactose + D-Glucose in the periplasm. B-galactosidase (EC 3.2.1.23), encoded by WP_060923416.1.
- Maltopentaose + Phosphate <-> D-Glucose 1-phosphate + Maltotetraose in the cytosol. Maltodextrin phosphorylase (maltopentaose) (EC 2.4.1.1), no gene assigned.
- H2O + Maltotetraose -> D-Glucose + Maltotriose in the cytosol. Maltodextrin glucosidase (maltotetraose), no gene assigned.
- H2O + Maltotriose -> D-Glucose + Maltose in the cytosol. Maltodextrin glucosidase (maltotriose) (EC 3.2.1.20), no gene assigned.
- H2O + 2-Oxopent-4-enoate -> 4-Hydroxy-2-oxopentanoate in the cytosol. 2-oxopent-4-enoate hydratase (EC 4.2.1.80), encoded by AC5LWX_RS04465 [WP_060922855_1].
- 4-Hydroxy-2-oxopentanoate -> Acetaldehyde + Pyruvate in the cytosol. 4-hydroxy-2-oxopentanoate aldolase (EC 4.1.3.39), no gene assigned.
- 2-Phosphoglycolate + H2O -> Glycolate + Phosphate in the cytosol. Phosphoglycolate phosphatase (EC 3.1.3.18), encoded by AC5LWX_RS00245 [WP_060923430_1].
- Glycolate + Ubiquinone-8 -> Glyoxylate + Ubiquinol-8 in the cytosol. Glycolate oxidase, encoded by AC5LWX_RS04420 [WP_060922848_1].
- Glycolate + Menaquinone 8 -> Glyoxylate + Menaquinol 8 in the cytosol. Glycolate oxidase, encoded by AC5LWX_RS04420 [WP_060922848_1].
- 2-Demethylmenaquinone 8 + Glycolate -> 2-Demethylmenaquinol 8 + Glyoxylate in the cytosol. Glycolate oxidase, encoded by AC5LWX_RS04420 [WP_060922848_1].
- D-Mannose 1-phosphate <-> D-Mannose 6-phosphate in the cytosol. Phosphomannomutase (EC 5.4.2.8), encoded by WP_060921878.1 or glmM [WP_060922142_1] or WP_083370893.1.
- H2O + D-Mannose 6-phosphate -> D-Mannose + Phosphate in the cytosol. Mannose 6-phosphate phosphatase, encoded by WP_060923490.1.
- ATP + D-Mannose -> ADP + H+ + D-Mannose 6-phosphate in the cytosol. Hexokinase (D-mannose:ATP) (EC 2.7.1.7), encoded by WP_083370975.1.
- 2-Oxobutanoate + CoA + Ferredoxin (oxidized form 4:2) <-> CO2 + H+ + Propanoyl-CoA + Ferredoxin (reduced form 4:2) in the cytosol. Pyruvate synthase, no gene assigned.
- 3-Methyl-2-oxobutanoate + CoA + Ferredoxin (oxidized form 4:2) <-> CO2 + H+ + Isobutyryl-CoA + Ferredoxin (reduced form 4:2) in the cytosol. 3-methyl-2-oxobutanoate dehydrogenase (ferredoxin), no gene assigned.
- (S)-3-Methyl-2-oxopentanoate + CoA + Ferredoxin (oxidized form 4:2) <-> CO2 + H+ + 2-Methylbutanoyl-CoA + Ferredoxin (reduced form 4:2) in the cytosol. 3-methyl-2-oxopentanoate dehydrogenase (ferredoxin), no gene assigned.
- H2O + Oxaloacetate + Propanoyl-CoA -> 2-Methylcitrate + CoA + H+ in the cytosol. 2-methylcitrate synthase (EC 2.3.3.5), no gene assigned.
- 2-Methylcitrate -> Cis-2-Methylaconitate + H2O in the cytosol. 2-methylcitrate dehydratase (EC 4.2.1.79), encoded by WP_082750081.1.
- Cis-2-Methylaconitate + H2O <-> Methylisocitrate in the cytosol. 2-methylisocitrate dehydratase (EC 4.2.1.99), no gene assigned.
- Phosphate + Propanoyl-CoA -> CoA + Propanoyl phosphate in the cytosol. Phosphate acetyltransferase (EC 2.3.1.8), no gene assigned.
- ATP + D-Ribose -> ADP + H+ + Alpha-D-Ribose 5-phosphate in the cytosol. Ribokinase (EC 2.7.1.15), encoded by WP_025102353.1 or WP_060922362.1.
- L-Rhamnose <-> L-Rhamnulose in the cytosol. L-rhamnose isomerase (EC 5.3.1.14), encoded by WP_060921420.1.
- ATP + L-Rhamnulose -> ADP + H+ + L-Rhamnulose 1-phosphate in the cytosol. Rhamnulokinase (EC 2.7.1.5), encoded by WP_060921417.1.
- L-Rhamnulose 1-phosphate <-> Dihydroxyacetone phosphate + L-Lactaldehyde in the cytosol. Rhamnulose-1-phosphate aldolase (EC 4.1.2.19), no gene assigned.
- H2O + L-Lactaldehyde + NAD+ -> 2 H+ + L-Lactate + NADH in the cytosol. Lactaldehyde dehydrogenase (EC 1.2.1.22), encoded by WP_025103665.1 or hpaE [WP_025103810_1] or WP_060922067.1.
- H+ + L-Lactaldehyde + NADH <-> (S)-Propane-1,2-diol + NAD+ in the cytosol. Lacaldehyde reductase (S-propane-1,2-diol forming) (EC 1.1.1.77), no gene assigned.
- UDPglucose <-> UDPgalactose in the cytosol. UDPglucose 4-epimerase (EC 5.1.3.2), encoded by galE [WP_060921733_1] or galE [WP_060923382_1].
- D-Xylose <-> D-Xylulose in the cytosol. Xylose isomerase (EC 5.3.1.5), no gene assigned.
- ATP + D-Xylulose -> ADP + H+ + D-Xylulose 5-phosphate in the cytosol. Xylulokinase (EC 2.7.1.17), encoded by WP_060923619.1.
- Gamma-glutamyl-gamma-butyraldehyde + H2O + NADP+ <-> Gamma-glutamyl-gamma aminobutyric acid + 2 H+ + NADPH in the cytosol. Gamma-glutamyl-gamma aminobutyric acid dehydrogenase (EC 1.2.1.-), encoded by WP_060921349.1.
- Gamma-glutamyl-gamma aminobutyric acid + H2O -> 4-Aminobutanoate + L-Glutamate in the cytosol. Gamma-glutamyl-gamma-aminobutyric acid hydrolase (EC 3.5.1.94), no gene assigned.
- ATP + L-Glutamate + Putrescine -> ADP + Gamma-glutamyl-putrescine + H+ + Phosphate in the cytosol. Gamma glutamyl putrescine synthase (EC 6.3.1.11), no gene assigned.
- Gamma-glutamyl-putrescine + H2O + O2 -> Gamma-glutamyl-gamma-butyraldehyde + Hydrogen peroxide + Ammonium in the cytosol. Gamma glutamyl putrescine oxidase, encoded by WP_083370928.1.

Genes: AC5LWX_RS04465, WP_060923051.1, WP_060922399.1, WP_082750167.1, AC5LWX_RS04430, WP_025103665.1, WP_060922482.1, hpaE, WP_060921183.1, WP_060921349.1, WP_060922067.1, AC5LWX_RS02600, WP_060923256.1, AC5LWX_RS04400, ddaH, WP_060922813.1, AC5LWX_RS01810, WP_060923034.1, WP_060921822.1, WP_082750143.1, AC5LWX_RS04460, WP_025102353.1, WP_051582275.1, WP_082750165.1, WP_083370967.1, WP_082749937.1, WP_082749939.1, WP_060922969.1, nagB, AC5LWX_RS00535, galK, WP_083370928.1, AC5LWX_RS04420, glpK, WP_060921484.1, WP_083370975.1, WP_060922590.1, WP_060922357.1, WP_060921278.1, WP_060923416.1, WP_060923503.1, WP_060921731.1, WP_082750081.1, WP_060922542.1, WP_060923490.1, WP_060922083.1, WP_082750144.1, paaD, WP_060923482.1, paaA, WP_060923572.1, WP_083371026.1, WP_060923120.1, AC5LWX_RS00245, WP_060923519.1, WP_060921878.1, glmM, WP_083370893.1, WP_060923290.1, WP_060922362.1, WP_060921420.1, WP_060921417.1, WP_082750106.1, WP_082749910.1, WP_060920982.1, AC5LWX_RS13665, galE, WP_060923619.1

Subsystem: Alternate Carbon Metabolism